One subsystem of SRR9205688.asm1 (Gibbons-Lab/2021_microbiome_course_data), a genome-scale metabolic model of an organism or community that the file does not name: 5 reactions and 4 genes.
The model file names no subsystems; reactions are grouped by the subsystem or pathway that their identifiers have in BiGG, VMH, KEGG or MetaCyc, so a group may be only a fragment of its pathway.

- Allantoin + H2O -> Allantoate + H+ in the cytosol. Allantoinase (EC 3.5.2.5), encoded by k141_37_181.
- L-Glutamate + H2O + Nicotinamide adenine dinucleotide <-> 2-Oxoglutarate + 2 H+ + Nicotinamide adenine dinucleotide - reduced + Ammonia in the cytosol. Glutamate dehydrogenase (NAD) (EC 1.4.1.2, 1.4.1.3, 1.4.1.4), encoded by k141_15_37.
- CO2 + 5,10-Methylenetetrahydrofolate + Nicotinamide adenine dinucleotide - reduced + Ammonium -> Glycine + Nicotinamide adenine dinucleotide + 5,6,7,8-Tetrahydrofolate in the cytosol. Glycine cleavage system, cytosol (EC 1.4.4.2, 1.8.1.4, 2.1.2.10), encoded by k141_37_18.
- H+ + Nicotinamide adenine dinucleotide - reduced + 2 Nitric oxide -> H2O + Nitrous oxide + Nicotinamide adenine dinucleotide in the cytosol. NADH:flavorubredoxin oxidoreductase (EC 1.7.1.14), encoded by k141_67_52.
- H2O + 2 H+ + (-)-Ureidoglycolate -> CO2 + Glyoxylate + 2 Ammonium in the cytosol. Ureidoglycolate hydrolase (EC 3.5.1.116, 3.5.3.19), no gene assigned.

Subsystem: Nitrogen metabolism